One subsystem of Bacillus_amyloliquefaciens_strain_ONU_553_SEED_model (emmamglass/reconstructor), a genome-scale metabolic model of Bacillus amyloliquefaciens: 3 reactions and 5 genes.
The model file names no subsystems; reactions are grouped by the subsystem or pathway that their identifiers have in BiGG, VMH, KEGG or MetaCyc, so a group may be only a fragment of its pathway.

1. 3 Hydroxybutanoate NAD plus oxidoreductase, EC 1.1.1.30
   NAD + (R)-3-Hydroxybutanoate <-> NADH + H+ + Acetoacetate  (cytosol_0)
   Genes: fig|1390.556.peg.3919 or fig|1390.556.peg.1918

2. succinyl CoA acetoacetate CoA transferase, EC 2.8.3.5
   Succinyl-CoA + Acetoacetate <-> Succinate + Acetoacetyl-CoA  (cytosol_0)
   Genes: fig|1390.556.peg.1919 or fig|1390.556.peg.1920

3. S 3 hydroxy 3 methylglutaryl CoA acetoacetate lyase acetyl CoA forming, EC 4.1.3.4
   HMG-CoA <-> Acetyl-CoA + Acetoacetate  (cytosol_0)
   Genes: fig|1390.556.peg.1933

Subsystem: Synthesis and degradation of ketone bodies